iEhel (maureencarey/paradigm): Reactions with no subsystem
Organism: an organism or community that the file does not name
15 reactions.

1. Glutaredoxin reductase (GRXR), EC 1.8.4.2
   Glutaredoxin (oxidized) + 2 Reduced glutathione => Glutaredoxin (reduced) + Oxidized glutathione  (cytoplasm)

2. 4-Methyl-2-oxopentanoate:lipoamide oxidoreductase(decarboxylating and acceptor-2-methylpropanoylating) (4M2OPLOXRD), EC 1.2.4.4
   4-Methyl-2-oxopentanoate + H+ + Lipoamide => S-(3-Methylbutanoyl)-dihydrolipoamide + CO2  (cytoplasm)

3. protein aggregate reaction for biomass (protein_bm)
   0.1364 L-Alanyl-tRNA(Ala) + 0.1349 L-Arginyl-tRNA(Arg) + 0.6245 L-Asparaginyl-tRNA(Asn) + 0.2994 L-Aspartyl-tRNA(Asp) + 0.0674 L-Cysteinyl-tRNA(Cys) + 0.1 N Formylmethionyl tRNA + 0.1353 L-Glutaminyl-tRNA(Gln) + 0.3505 L-Glutamyl-tRNA(Glu) + 0.1827 Glycyl-tRNA(Gly) + 0.1063 L-Histidyl-tRNA(His) + 0.3566 L-Isoleucyl-tRNA(Ile) + 0.3405 L-Leucyl-tRNA(Leu) + 0.5124 L-Lysine-tRNA (Lys) + 0.1019 L-Methionyl-tRNA (Met) + 0.1823 L-Phenylalanyl-tRNA(Phe) + 0.1085 L-Prolyl-tRNA(Pro) + 0.3055 L-Seryl-tRNA(Ser) + 0.2045 L-Threonyl-tRNA(Thr) + 0.02095 L-Tryptophanyl-tRNA(Trp) + 0.1379 L-Tyrosyl-tRNA(Tyr) + 0.203 L-Valyl-tRNA(Val) => protein  (cytoplasm)

4. dgl_prod8
   1 2 Diacyl sn glycerol dioctadec 11 enoyl n C181 => diacyl - phosphatidylglycerol (total)  (cytoplasm)

5. lipid aggregate reaction for biomass (lipid_bm)
   diacyl - phosphatidylglycerol (total) => lipid  (cytoplasm)

6. dgl_prod2
   1 2 Diacyl sn glycerol didodecanoyl n C120 => diacyl - phosphatidylglycerol (total)  (cytoplasm)

7. dgl_prod5
   1,2-Diacyl-sn-glycerol (dihexadecanoyl, n-C16:0) => diacyl - phosphatidylglycerol (total)  (cytoplasm)

8. dgl_prod6
   1 2 Diacyl sn glycerol dihexadec 9 enoyl n C161 => diacyl - phosphatidylglycerol (total)  (cytoplasm)

9. dgl_prod3
   1 2 Diacyl sn glycerol ditetradecanoyl n C140 => diacyl - phosphatidylglycerol (total)  (cytoplasm)

10. dgl_prod7
   1 2 Diacyl sn glycerol dioctadecanoyl n C180 => diacyl - phosphatidylglycerol (total)  (cytoplasm)

11. dgl_prod4
   1 2 Diacyl sn glycerol ditetradec 7 enoyl n C141 => diacyl - phosphatidylglycerol (total)  (cytoplasm)

12. dgl_prod1
   diacylglycerols (total) => diacyl - phosphatidylglycerol (total)  (cytoplasm)

13. Ornithine cyclodeaminase (ORNCD_1)
   L Ornithine => H+ + Ammonia + L-Proline  (cytoplasm)

14. generic_biomass
   0.1364 L-Alanine + 0.1349 L-Arginine + 0.6245 L-Asparagine + 0.2994 L-Aspartate + 60.01 ATP + 0.0674 L-Cysteine + 0.1353 L-Glutamine + 0.3505 L-Glutamate + 0.1827 Glycine + 0.1063 L-Histidine + 0.3566 L-Isoleucine + 0.3405 L-Leucine + 0.5124 L-Lysine + 0.1019 L-Methionine + 0.1823 L-Phenylalanine + 0.1085 L-Proline + 0.3055 L-Serine + 0.2045 L-Threonine + 0.02095 L-Tryptophan + 0.1379 L-Tyrosine + 0.203 L-Valine => 59.81 ADP + biomass + 59.81 H+ + 59.806 Phosphate  (cytoplasm)

15. Cysteine lyase (nadph) (CYSLY3)
   L-Cysteine + H+ + NADPH => L-Alanine + Hydrogen sulfide + NADP+  (cytoplasm)